Aminosugar metabolism in Enterococcus faecium UAA909
Subsystem of AGORA2 Enterococcus faecium UAA909, a genome-scale metabolic model of Enterococcus faecium UAA909, version 2.01. It holds 11 reactions and 11 genes.

reaction | equation | compartment | EC | gene rule | PMID
N-Acetylglucosamine Kinase | N-acetyl-D-glucosamine + ATP -> N-acetyl-D-glucosamine 6-phosphate(2-) + ADP + H+ | cytosol | 2.7.1.59 | - | -
N-Acetylglucosamine-6-Phosphate Deacetylase | N-acetyl-D-glucosamine 6-phosphate(2-) + H2O -> Acetate + D-Glucosamine 6-phosphate | cytosol | 3.5.1.25 | SMK_RS13590 | -
Glucosamine-6-Phosphate Deaminase | D-Glucosamine 6-phosphate + H2O -> D-Fructose 6-phosphate + Ammonium | cytosol | 3.5.99.6 | SMK_RS06180 | -
Glutamine-Fructose-6-Phosphate Transaminase | D-Fructose 6-phosphate + L-glutamine -> D-Glucosamine 6-phosphate + L-glutamate | cytosol | 2.6.1.16 | 1157476.3.652.peg | -
N-acetylmannosamine 6-phosphate epimerase | N-acetyl-D-mannosamine 6-phosphate(2-) <-> N-acetyl-D-glucosamine 6-phosphate(2-) | cytosol | 5.1.3.9 | SMK_RS12235 or SMK_RS16600 | -
N-Acetyl-D-Mannosamine Kinase | N-acetyl-D-mannosamine + ATP -> N-acetyl-D-mannosamine 6-phosphate(2-) + ADP + H+ | cytosol | 2.7.1.60 | SMK_RS15145 | -
UDP-N-Acetylglucosamine Diphosphorylase | N-Acetyl-D-glucosamine 1-phosphate + H+ + UTP -> Diphosphate + UDP-N-acetyl-alpha-D-glucosamine(2-) | cytosol | 2.7.7.23 | 1157476.3.2635_5_4.peg | -
UDP-N-acetylglucosamine 2-epimerase | UDP-N-acetyl-alpha-D-glucosamine(2-) <-> UDP-N-acetyl-D-mannosamine | cytosol | 5.1.3.14 | - | -
beta-1,4-N-acetylmannosaminyltransferase | UDP-N-acetyl-D-mannosamine + Undecaprenyl diphospho N-acetyl-glucosamine <-> N-Acetyl-beta-D-mannosaminyl-1,4-N-acetyl-D- glucosaminyldiphosphoundecaprenol + H+ + UDP | cytosol | 2.4.1.187 | - | -
UDP-N-Acetylglucosamine 4-Epimerase | UDP-N-acetyl-alpha-D-glucosamine(2-) <-> UDP-N-acetyl-D-galactosamine(2-) | cytosol | 5.1.3.7 | SMK_RS11140 or SMK_RS07020 | -
UDP-N-acetylglucosamine 1-carboxyvinyltransferase (EC 2.5.1.7) | Phosphoenolpyruvate + UDP-N-acetyl-alpha-D-glucosamine(2-) <-> phosphate + UDP-N-acetyl-3-O-(1-carboxyvinyl)-D-glucosamine | cytosol | 2.5.1.7 | SMK_RS15165 or SMK_RS07945 | -

Genes: SMK_RS13590, SMK_RS12235, SMK_RS16600, SMK_RS15145, SMK_RS06180, 1157476.3.652.peg, SMK_RS11140, SMK_RS07020, SMK_RS15165, SMK_RS07945, 1157476.3.2635_5_4.peg